One subsystem of Pseudomonas_aeruginosa_H47921_SEED_model (liaochen1988/Source_code_for_Pseudomonas_Metabolomics_Paper), a genome-scale metabolic model of Pseudomonas aeruginosa: 10 reactions and 22 genes.
The model file names no subsystems; reactions are grouped by the subsystem or pathway that their identifiers have in BiGG, VMH, KEGG or MetaCyc, so a group may be only a fragment of its pathway.

1. 2-phenylacetamide amidohydrolase, EC 3.5.1.4
   H2O + H+ + 2-Phenylacetamide <=> NH3 + PACT  (cytosol_0)
   Genes: fig|287.6621.peg.1312 or fig|287.6621.peg.1541 or fig|287.6621.peg.1779

2. Phenylacetaldehyde:NAD+ oxidoreductase, EC 1.2.1.39, 1.2.1.5
   H2O + NAD + alpha-Tolualdehyde <=> NADH + H+ + PACT  (cytosol_0)
   Genes: fig|287.6621.peg.999

3. acetaldehyde:NAD+ oxidoreductase (CoA-acetylating), EC 1.2.1.10
   NAD + CoA + Acetaldehyde <=> NADH + Acetyl-CoA + H+  (cytosol_0)
   Genes: fig|287.6621.peg.3471

4. L Phenylalanine tetrahydrobiopterin oxygen oxidoreductase 4 hydroxylating, EC 1.14.16.1
   O2 + L-Phenylalanine + Tetrahydrobiopterin => H2O + L-Tyrosine + Dihydrobiopterin  (cytosol_0)
   Genes: fig|287.6621.peg.4822

5. L phenylalanine carboxy lyase phenylethylamine forming, EC 4.1.1.28, 4.1.1.53
   L-Phenylalanine + H+ => CO2 + Phenethylamine  (cytosol_0)
   Genes: fig|287.6621.peg.1452

6. (S)-3-hydroxyacyl-CoA:NAD+ oxidoreductase, EC 1.1.1.157, 1.1.1.35
   NAD + 4 H+ + (3S)-3-Hydroxyadipyl-CoA <=> NADH + 3-Oxoadipyl-CoA  (cytosol_0)
   Genes: ((fig|287.6621.peg.2140 or fig|287.6621.peg.6041 or fig|287.6621.peg.3954 or fig|287.6621.peg.2811 or fig|287.6621.peg.3842) and unknown gene) or (fig|287.6621.peg.6041 or fig|287.6621.peg.2140 or fig|287.6621.peg.3842 or fig|287.6621.peg.2811 or fig|287.6621.peg.3954)

7. 4 hydroxy 2 oxopentanoate pyruvate lyase acetaldehyde forming, EC 4.1.3.39
   Pyruvate + Acetaldehyde <=> 4-Hydroxy-2-oxovalerate  (cytosol_0)
   Genes: fig|287.6621.peg.4501 or fig|287.6621.peg.4501

8. L phenylalanine ammonia lyase trans cinnamate forming, EC 4.3.1.24, 4.3.1.25, 4.3.1.5
   L-Phenylalanine <=> NH3 + (E)-Cinnamate  (cytosol_0)
   Genes: fig|287.6621.peg.5931 or fig|287.6621.peg.5926

9. L-Phenylalanine:2-oxoglutarate aminotransferase, EC 2.6.1.1, 2.6.1.5, 2.6.1.57
   2-Oxoglutarate + L-Phenylalanine <=> L-Glutamate + Phenylpyruvate  (cytosol_0)
   Genes: fig|287.6621.peg.2014 or (fig|287.6621.peg.1995 and fig|287.6621.peg.5235) or fig|287.6621.peg.2835 or (fig|287.6621.peg.4824 or fig|287.6621.peg.2014)

10. Phenylpyruvate:oxygen oxidoreductase (hydroxylating,decarboxylating), EC 1.13.11.27
   O2 + Phenylpyruvate => CO2 + 2-Hydroxyphenylacetate  (cytosol_0)
   Genes: (fig|287.6621.peg.4829 or fig|287.6621.peg.255) or (fig|287.6621.peg.4829 or fig|287.6621.peg.255)

Subsystem: Phenylalanine metabolism